Glycine, serine, alanine, and threonine metabolism in Bifidobacterium bifidum BGN4
Subsystem of AGORA2 Bifidobacterium bifidum BGN4, a genome-scale metabolic model of Bifidobacterium bifidum BGN4, version 2.01. It holds 14 reactions and 13 genes.

- L-2-amino-3-oxobutanoic acid + H+ => ammonioacetone + CO2 in the cytosol. L-2-amino-3-oxobutanoate decarboxylation (spontaneous) (EC 1.1.1.381), no gene assigned.
- L-aspartate + ATP => 4-Phospho-L-aspartate + ADP in the cytosol. aspartate kinase, irreversible, encoded by 484020.3.1732.peg or 484020.3.1733.peg.
- L-Aspartate 4-semialdehyde + NADP+ + phosphate <=> 4-Phospho-L-aspartate + H+ + NADPH in the cytosol. aspartate-semialdehyde dehydrogenase (EC 1.2.1.11), encoded by 484020.3.1730_2.peg.
- S-Aminomethyldihydrolipoylprotein + 5,6,7,8-Tetrahydrofolate => Dihydrolipolprotein + 5,10-Methylenetetrahydrofolate + Ammonium in the cytosol. glycine cleavage complex (EC 2.1.2.10), encoded by 484020.6.peg.378.
- Dihydrolipolprotein + NAD+ => H+ + Lipoylprotein + NADH in the cytosol. glycine-cleavage complex (EC 1.8.1.4), encoded by (484020.6.peg.378) or (484020.6.peg.378).
- L-homoserine + NAD+ <=> L-Aspartate 4-semialdehyde + H+ + NADH in the cytosol. homoserine dehydrogenase (NADH) (EC 1.1.1.3), encoded by 484020.3.219.peg.
- L-homoserine + NADP+ <=> L-Aspartate 4-semialdehyde + H+ + NADPH in the cytosol. homoserine dehydrogenase (NADPH) (EC 1.1.1.3), encoded by 484020.3.219.peg.
- ATP + L-homoserine => ADP + H+ + O-phosphonato-L-homoserine(2-) in the cytosol. homoserine kinase (EC 2.7.1.39), encoded by 484020.3.220_6.peg.
- H2O + O-phosphonato-L-homoserine(2-) => phosphate + L-threonine in the cytosol. Threonine Synthase (EC 4.2.3.1), encoded by 484020.3.1043.peg.
- L-threonine => Acetaldehyde + Glycine in the cytosol. Threonine aldolase, encoded by 484020.3.1264.peg.
- L-threonine => 2-Oxobutanoate + Ammonium in the cytosol. L-Threonine Deaminase (EC 4.3.1.19), encoded by 484020.3.1795_2.peg.
- 3-Phospho-D-glycerate + NAD+ <=> 3-phosphonatooxypyruvate(3-) + H+ + NADH in the cytosol. 3-Phospho-D-glycerateNAD+ 2-oxidoreductase (EC 1.1.1.95), encoded by 484020.3.1312.peg or 484020.3.521.peg.
- 3-phosphonatooxypyruvate(3-) + L-glutamate => 2-Oxoglutarate + O-Phospho-L-serine in the cytosol. Phosphoserine Transaminase (EC 2.6.1.52), encoded by 484020.3.1449_2.peg.
- H2O + O-Phospho-L-serine => phosphate + L-serine in the cytosol. Phosphoserine Phosphatase (L-Serine) (EC 3.1.3.3), encoded by 484020.3.610_4.peg.

Genes: 484020.3.1730_2.peg, 484020.3.1732.peg, 484020.3.1733.peg, 484020.6.peg.378, 484020.3.219.peg, 484020.3.220_6.peg, 484020.3.1312.peg, 484020.3.521.peg, 484020.3.1449_2.peg, 484020.3.610_4.peg, 484020.3.1264.peg, 484020.3.1795_2.peg, 484020.3.1043.peg